bacterial bioluminescence in an organism or community that the file does not name
Subsystem of BV (cumbof/muODE), a genome-scale metabolic model of an organism or community that the file does not name. It holds 6 reactions and 2 genes.

- H2O + Dodecanoyl-ACP -> H+ + ACP + ddca in the cytosol. Dodecanoyl-[acyl-carrier-protein] hydrolase (EC 3.1.2.21), encoded by CP000139_1_2510 or CP000139_1_3055. KEGG R04014; MetaNetX MNXR108591.
- H2O + Decanoyl-ACP -> H+ + ACP + Decanoate in the cytosol. fatty-acyl-ACP hydrolase (EC 3.1.2.14), no gene assigned. KEGG R08158; MetaNetX MNXR111735.
- H2O + Myristoyl-ACP -> H+ + ACP + Myristic acid in the cytosol. fatty-acyl-ACP hydrolase (EC 3.1.2.14), no gene assigned. KEGG R08159; MetaNetX MNXR111736.
- H2O + Octanoyl-ACP -> H+ + ACP + octanoate in the cytosol. fatty-acyl-ACP hydrolase (EC 3.1.2.14), no gene assigned. KEGG R08157; MetaNetX MNXR111734.
- H2O + Octadecanoyl-ACP -> H+ + ACP + ocdca in the cytosol. fatty-acyl-ACP hydrolase (EC 3.1.2.14), no gene assigned.
- H2O + Stearoyl-[acyl-carrier protein] -> H+ + ACP + ocdca in the cytosol. RXN-9548 (EC 3.1.2.14), no gene assigned.

Genes: CP000139_1_2510, CP000139_1_3055